Pyruvate metabolism in Lactobacillus amylovorus GRL 1112
Subsystem of Lactobacillus amylovorus GRL 1112 (Tjmoutinho/Lactobacillus), a genome-scale metabolic model of Lactobacillus amylovorus GRL 1112. It holds 9 reactions and 9 genes.
The model file names no subsystems; reactions are grouped by the subsystem or pathway that their identifiers have in BiGG, VMH, KEGG or MetaCyc, so a group may be only a fragment of its pathway.

1. (R)-Lactate:ferricytochrome-c 2-oxidoreductase, EC 1.1.2.4
   2 Cytochrome c3+ + D-Lactate <=> Pyruvate + 2 H+ + 2 Cytochrome c2+  (cytosol)
   Genes: 695560_._3_._peg_._58

2. Pyruvate:oxygen 2-oxidoreductase (phosphorylating), EC 1.2.3.3
   O2 + Phosphate + Pyruvate + H+ => CO2 + H2O2 + Acetylphosphate  (cytosol)
   Genes: 695560_._3_._peg_._2113

3. diphosphate:acetate phosphotransferase, EC 2.7.2.12
   PPi + Acetate <=> Phosphate + Acetylphosphate  (cytosol)
   Genes: 695560_._3_._peg_._1368

4. (R)-Lactate:NAD+ oxidoreductase, EC 1.1.1.28
   NAD + D-Lactate <=> NADH + Pyruvate + H+  (cytosol)
   Genes: 695560_._3_._peg_._58 or 695560_._3_._peg_._58

5. (S)-Lactate:ferricytochrome-c 2-oxidoreductase, EC 1.1.2.3
   2 Cytochrome c3+ + L-Lactate <=> Pyruvate + 2 H+ + 2 Cytochrome c2+  (cytosol)
   Genes: 695560_._3_._peg_._1672 or 695560_._3_._peg_._285 or 695560_._3_._peg_._947

6. phosphate:oxaloacetate carboxy-lyase (adding phosphate;phosphoenolpyruvate-forming), EC 4.1.1.31
   Phosphate + Oxaloacetate + H+ <=> H2O + CO2 + Phosphoenolpyruvate  (cytosol)
   Genes: 695560_._3_._peg_._1212

7. oxaloacetate carboxy-lyase (pyruvate-forming), EC 1.1.1.38, 1.1.1.40, 4.1.1.112
   Oxaloacetate + H+ => CO2 + Pyruvate  (cytosol)
   Genes: 695560_._3_._peg_._1293

8. (S)-lactate acetaldehyde-lyase (formate-forming), EC 4.1.2.36
   L-Lactate <=> Formate + Acetaldehyde  (cytosol)
   Genes: 695560_._3_._peg_._1711

9. 2-Oxopropanal:NADP+ oxidoreductase, EC 1.2.1.49
   H2O + NADP + 2-Oxopropanal => NADPH + Pyruvate + 2 H+  (cytosol)